A KEGG organism pathway
Organism: Rhizobium sp. SL42 (Prokaryotes > Bacteria > Alphaproteobacteria > Rhizobium)
Genes are placed on KEGG's reference pathway by orthology. The organism may not use every step.
Only part of this genome's gene assignments is listed here.

Reaction sequence 1:
1. L-Proline => (S)-1-Pyrroline-5-carboxylate. L-Proline + Quinone <=> (S)-1-Pyrroline-5-carboxylate + Hydroquinone (R01253, EC 1.5.5.2). Catalysed by RHH-type transcriptional regulator, proline utilization regulon repressor / proline dehydrogenase / delta 1-pyrroline-5-carboxylate dehydrogenase: putA (IM739_08110).
2. (S)-1-Pyrroline-5-carboxylate <=> L-Glutamate 5-semialdehyde. L-Glutamate 5-semialdehyde <=> (S)-1-Pyrroline-5-carboxylate + H2O (R03314). Non-enzymatic.
3. L-Glutamate 5-semialdehyde => L-Glutamate. L-Glutamate 5-semialdehyde + NADP+ + H2O <=> L-Glutamate + NADPH + H+ (R13148, EC 1.2.1.88). Catalysed by RHH-type transcriptional regulator, proline utilization regulon repressor / proline dehydrogenase / delta 1-pyrroline-5-carboxylate dehydrogenase: putA.

Further reactions:
- L-Glutamate 5-semialdehyde => L-Glutamate. L-Glutamate 5-semialdehyde + NAD+ + H2O <=> L-Glutamate + NADH + H+ (R00245, EC 1.2.1.88). Catalysed by RHH-type transcriptional regulator, proline utilization regulon repressor / proline dehydrogenase / delta 1-pyrroline-5-carboxylate dehydrogenase: putA.
- (S)-1-Pyrroline-5-carboxylate => L-Glutamate. (S)-1-Pyrroline-5-carboxylate + NAD+ + 2 H2O <=> L-Glutamate + NADH + H+ (R00707, EC 1.2.1.88). Catalysed by RHH-type transcriptional regulator, proline utilization regulon repressor / proline dehydrogenase / delta 1-pyrroline-5-carboxylate dehydrogenase: putA.
- L-4-Hydroxyglutamate semialdehyde => L-erythro-4-Hydroxyglutamate. L-erythro-4-Hydroxyglutamate + NADH + H+ <=> L-4-Hydroxyglutamate semialdehyde + NAD+ + H2O (R05051, EC 1.2.1.88). Catalysed by RHH-type transcriptional regulator, proline utilization regulon repressor / proline dehydrogenase / delta 1-pyrroline-5-carboxylate dehydrogenase: putA.
- L-1-Pyrroline-3-hydroxy-5-carboxylate => L-erythro-4-Hydroxyglutamate. L-1-Pyrroline-3-hydroxy-5-carboxylate + NAD+ + 2 H2O <=> L-erythro-4-Hydroxyglutamate + NADH + H+ (R04444, EC 1.2.1.88). Catalysed by RHH-type transcriptional regulator, proline utilization regulon repressor / proline dehydrogenase / delta 1-pyrroline-5-carboxylate dehydrogenase: putA.
- L-1-Pyrroline-3-hydroxy-5-carboxylate => L-erythro-4-Hydroxyglutamate. L-1-Pyrroline-3-hydroxy-5-carboxylate + NADP+ + 2 H2O <=> L-erythro-4-Hydroxyglutamate + NADPH + H+ (R04445, EC 1.2.1.88). Catalysed by RHH-type transcriptional regulator, proline utilization regulon repressor / proline dehydrogenase / delta 1-pyrroline-5-carboxylate dehydrogenase: putA.

Name of this pathway: Arginine and proline metabolism - Rhizobium sp. SL42
KEGG pathway rhiu00330
Class: Metabolism > Amino acid metabolism

Modules complete in this genome:
- Proline degradation, proline => glutamate (M00970)
